Reactions with no subsystem in Shewanella baltica (part 1 of 3)
Subsystem of Shewanella_baltica_S30_bc25__testmultiplegenomes_RAST_fbamodel_SEED_model (TheMEMOLab/SalmonMicrobialGenomeAtlas_SMGA), a genome-scale metabolic model of Shewanella baltica. It holds 301 reactions and 247 genes.

1. succinate dehyrdogenase
   FADH2 + Ubiquinone-8 → FAD + H+ + Ubiquinol-8  (cytosol_0)
   Genes: Shewanella_baltica_S30_bc25__testmultiplegenomes.RAST.CDS.1916 or Shewanella_baltica_S30_bc25__testmultiplegenomes.RAST.CDS.1917

2. D glucose 6 phosphate aldose ketose isomerase, EC 5.3.1.9
   D-glucose-6-phosphate ⇌ D-fructose-6-phosphate  (cytosol_0)
   Genes: Shewanella_baltica_S30_bc25__testmultiplegenomes.RAST.CDS.3449

3. 3-Hydroxy-2-methylpropanoate:NAD+ oxidoreductase, EC 1.1.1.31
   NAD + 3-Hydroxyisobutyrate ⇌ NADH + H+ + 3-Oxo-2-methylpropanoate  (cytosol_0)
   Genes: (Shewanella_baltica_S30_bc25__testmultiplegenomes.RAST.CDS.1592 or Shewanella_baltica_S30_bc25__testmultiplegenomes.RAST.CDS.18) or Shewanella_baltica_S30_bc25__testmultiplegenomes.RAST.CDS.3018

4. 2-Methyl-3-oxopropanoate:NAD+ oxidoreductase (CoA-propanoylating), EC 1.2.1.27
   NAD + CoA + 3-Oxo-2-methylpropanoate ⇌ NADH + CO2 + Propionyl-CoA  (cytosol_0)
   Genes: Shewanella_baltica_S30_bc25__testmultiplegenomes.RAST.CDS.3022

5. Dihydrolipoamide:NAD+ oxidoreductase, EC 1.8.1.4
   NAD + Dihydrolipoamide ⇌ NADH + H+ + Lipoamide  (cytosol_0)
   Genes: Shewanella_baltica_S30_bc25__testmultiplegenomes.RAST.CDS.433 or Shewanella_baltica_S30_bc25__testmultiplegenomes.RAST.CDS.433

6. protein dithiol NADP plus oxidoreductase, EC 1.8.1.8
   NADP + Protein dithiol ⇌ NADPH + H+ + Protein disulfide  (cytosol_0)
   Genes: Shewanella_baltica_S30_bc25__testmultiplegenomes.RAST.CDS.3976

7. Ferredoxin:NADP+ oxidoreductase, EC 1.18.1.2
   NADP + H+ + Reducedferredoxin → NADPH + Oxidizedferredoxin  (cytosol_0)
   Genes: Shewanella_baltica_S30_bc25__testmultiplegenomes.RAST.CDS.667

8. hydrogen ferredoxin oxidoreductase, EC 1.12.7.2, 1.12.99.-
   2 H+ + 2 Reducedferredoxin ⇌ 2 Oxidizedferredoxin + H2  (cytosol_0)
   Genes: Shewanella_baltica_S30_bc25__testmultiplegenomes.RAST.CDS.3458 or Shewanella_baltica_S30_bc25__testmultiplegenomes.RAST.CDS.360 or Shewanella_baltica_S30_bc25__testmultiplegenomes.RAST.CDS.1014 or Shewanella_baltica_S30_bc25__testmultiplegenomes.RAST.CDS.1013

9. FACOAL160(ISO), EC 6.2.1.3
   ATP + CoA + fa6 → PPi + AMP + fa6coa  (cytosol_0)
   Genes: Shewanella_baltica_S30_bc25__testmultiplegenomes.RAST.CDS.3538 or Shewanella_baltica_S30_bc25__testmultiplegenomes.RAST.CDS.81 or Shewanella_baltica_S30_bc25__testmultiplegenomes.RAST.CDS.1756 or Shewanella_baltica_S30_bc25__testmultiplegenomes.RAST.CDS.2574 or Shewanella_baltica_S30_bc25__testmultiplegenomes.RAST.CDS.4228

10. isohexadecanoyl-glycerol-3-phosphate O-acyltransferase, EC 2.3.1.15
   Glycerol-3-phosphate + fa6coa → CoA + 1-isohexadecanoyl-sn-glycerol 3-phosphate  (cytosol_0)
   Genes: Shewanella_baltica_S30_bc25__testmultiplegenomes.RAST.CDS.4448

11. Acyl carrier protein acetyltransferase
   CoA + Myristoyl-ACP ⇌ Myristoyl-CoA + ACP  (cytosol_0)
   Genes: Shewanella_baltica_S30_bc25__testmultiplegenomes.RAST.CDS.2782

12. myristoyl CoA hydrolase, EC 3.1.2.2
   H2O + Myristoyl-CoA → CoA + H+ + Myristic acid  (cytosol_0)
   Genes: Shewanella_baltica_S30_bc25__testmultiplegenomes.RAST.CDS.1531

13. Lysophospholipase L2 (2-acylglycerophosphoethanolamine, n-C14:0), EC 3.1.1.5
   H2O + 2-Acyl-sn-glycero-3-phosphoethanolamine tetradecanoyl ⇌ H+ + Glycerophosphoethanolamine + Myristic acid  (cytosol_0)
   Genes: Shewanella_baltica_S30_bc25__testmultiplegenomes.RAST.CDS.991 or Shewanella_baltica_S30_bc25__testmultiplegenomes.RAST.CDS.4612

14. Lysophospholipase L1 (2-acylglycerophosphoethanolamine, n-C16:1) (periplasm), EC 3.1.1.5
   H2O + 1-Acyl-sn-glycero-3-phosphoethanolamine hexadec-9-enoyl ⇌ H+ + Glycerophosphoethanolamine + hexadecenoate  (cytosol_0)
   Genes: Shewanella_baltica_S30_bc25__testmultiplegenomes.RAST.CDS.991 or Shewanella_baltica_S30_bc25__testmultiplegenomes.RAST.CDS.4612

15. Lysophospholipase L2 (2-acylglycerophosphoethanolamine, n-C12:0), EC 3.1.1.5
   H2O + 2-Acyl-sn-glycero-3-phosphoethanolamine dodecanoyl ⇌ H+ + Glycerophosphoethanolamine + ddca  (cytosol_0)
   Genes: Shewanella_baltica_S30_bc25__testmultiplegenomes.RAST.CDS.991 or Shewanella_baltica_S30_bc25__testmultiplegenomes.RAST.CDS.4612

16. Lysophospholipase L2 (2-acylglycerophosphoethanolamine, n-C16:0), EC 3.1.1.5
   H2O + 2-Acyl-sn-glycero-3-phosphoethanolamine (n-C16:0) ⇌ H+ + Palmitate + Glycerophosphoethanolamine  (cytosol_0)
   Genes: Shewanella_baltica_S30_bc25__testmultiplegenomes.RAST.CDS.991 or Shewanella_baltica_S30_bc25__testmultiplegenomes.RAST.CDS.4612

17. Lysophospholipase L1 (2-acylglycerophosphotidate, n-C16:0) (periplasm), EC 3.1.1.5
   H2O + 1-hexadecanoyl-sn-glycerol 3-phosphate ⇌ 2 H+ + Glycerol-3-phosphate + Palmitate  (cytosol_0)
   Genes: Shewanella_baltica_S30_bc25__testmultiplegenomes.RAST.CDS.991 or Shewanella_baltica_S30_bc25__testmultiplegenomes.RAST.CDS.4612

18. glycerol-3-phosphate dehydrogenase (menaquinone-8), EC 1.1.99.5
   Glycerol-3-phosphate + Menaquinone 8 → Glycerone-phosphate + Menaquinol 8  (cytosol_0)
   Genes: Shewanella_baltica_S30_bc25__testmultiplegenomes.RAST.CDS.905

19. Glycerone phosphate phosphohydrolase (alkaline optimum), EC 3.1.3.1, 3.1.3.2
   H2O + Glycerone-phosphate → Phosphate + Glycerone  (cytosol_0)
   Genes: Shewanella_baltica_S30_bc25__testmultiplegenomes.RAST.CDS.4376 or Shewanella_baltica_S30_bc25__testmultiplegenomes.RAST.CDS.3780 or Shewanella_baltica_S30_bc25__testmultiplegenomes.RAST.CDS.3943 or Shewanella_baltica_S30_bc25__testmultiplegenomes.RAST.CDS.2419 or Shewanella_baltica_S30_bc25__testmultiplegenomes.RAST.CDS.3942

20. fumarate reductase, EC 1.3.99.1
   Fumarate + Menaquinol 8 ⇌ Succinate + Menaquinone 8  (cytosol_0)
   Genes: Shewanella_baltica_S30_bc25__testmultiplegenomes.RAST.CDS.1916 and Shewanella_baltica_S30_bc25__testmultiplegenomes.RAST.CDS.1917

21. fumarate reductase, EC 1.3.99.1
   Fumarate + 2-Demethylmenaquinol 8 ⇌ Succinate + 2-Demethylmenaquinone 8  (cytosol_0)
   Genes: Shewanella_baltica_S30_bc25__testmultiplegenomes.RAST.CDS.1917 and Shewanella_baltica_S30_bc25__testmultiplegenomes.RAST.CDS.1916

22. protoporphyrinogen oxidase (anaerobic), EC 1.3.3.4
   3 Fumarate + ProtoporphyrinogenIX ⇌ 3 Succinate + Protoporphyrin  (cytosol_0)
   Genes: Shewanella_baltica_S30_bc25__testmultiplegenomes.RAST.CDS.3643 or Shewanella_baltica_S30_bc25__testmultiplegenomes.RAST.CDS.23 or Shewanella_baltica_S30_bc25__testmultiplegenomes.RAST.CDS.25

23. O-Succinyl-L-homoserine succinate-lyase (adding cysteine), EC 2.5.1.48
   Succinate + H+ + Cystathionine ⇌ L-Cysteine + O-Succinyl-L-homoserine  (cytosol_0)
   Genes: Shewanella_baltica_S30_bc25__testmultiplegenomes.RAST.CDS.4030

24. Gly-Cys aminopeptidase, EC 3.4.11.2
   H2O + Gly-Cys ⇌ Glycine + L-Cysteine  (cytosol_0)
   Genes: Shewanella_baltica_S30_bc25__testmultiplegenomes.RAST.CDS.3073 or (Shewanella_baltica_S30_bc25__testmultiplegenomes.RAST.CDS.2535 or Shewanella_baltica_S30_bc25__testmultiplegenomes.RAST.CDS.2039) or (Shewanella_baltica_S30_bc25__testmultiplegenomes.RAST.CDS.2493 or Shewanella_baltica_S30_bc25__testmultiplegenomes.RAST.CDS.923) or (Shewanella_baltica_S30_bc25__testmultiplegenomes.RAST.CDS.887 or Shewanella_baltica_S30_bc25__testmultiplegenomes.RAST.CDS.3278) or (Shewanella_baltica_S30_bc25__testmultiplegenomes.RAST.CDS.2535 or Shewanella_baltica_S30_bc25__testmultiplegenomes.RAST.CDS.2039) or Shewanella_baltica_S30_bc25__testmultiplegenomes.RAST.CDS.3741

25. aminopeptidase, EC 3.4.13.18
   H2O + gly-asp-L ⇌ Glycine + L-Aspartate  (cytosol_0)
   Genes: Shewanella_baltica_S30_bc25__testmultiplegenomes.RAST.CDS.3073 or (Shewanella_baltica_S30_bc25__testmultiplegenomes.RAST.CDS.2535 or Shewanella_baltica_S30_bc25__testmultiplegenomes.RAST.CDS.2039) or (Shewanella_baltica_S30_bc25__testmultiplegenomes.RAST.CDS.2493 or Shewanella_baltica_S30_bc25__testmultiplegenomes.RAST.CDS.923) or (Shewanella_baltica_S30_bc25__testmultiplegenomes.RAST.CDS.887 or Shewanella_baltica_S30_bc25__testmultiplegenomes.RAST.CDS.3278) or (Shewanella_baltica_S30_bc25__testmultiplegenomes.RAST.CDS.2039 or Shewanella_baltica_S30_bc25__testmultiplegenomes.RAST.CDS.2535) or Shewanella_baltica_S30_bc25__testmultiplegenomes.RAST.CDS.3741

26. Gly-Phe aminopeptidase, EC 3.4.11.2
   H2O + Gly-Phe ⇌ Glycine + L-Phenylalanine  (cytosol_0)
   Genes: Shewanella_baltica_S30_bc25__testmultiplegenomes.RAST.CDS.3073 or (Shewanella_baltica_S30_bc25__testmultiplegenomes.RAST.CDS.2039 or Shewanella_baltica_S30_bc25__testmultiplegenomes.RAST.CDS.2535) or (Shewanella_baltica_S30_bc25__testmultiplegenomes.RAST.CDS.923 or Shewanella_baltica_S30_bc25__testmultiplegenomes.RAST.CDS.2493) or (Shewanella_baltica_S30_bc25__testmultiplegenomes.RAST.CDS.887 or Shewanella_baltica_S30_bc25__testmultiplegenomes.RAST.CDS.3278) or (Shewanella_baltica_S30_bc25__testmultiplegenomes.RAST.CDS.2535 or Shewanella_baltica_S30_bc25__testmultiplegenomes.RAST.CDS.2039) or Shewanella_baltica_S30_bc25__testmultiplegenomes.RAST.CDS.3741

27. aminopeptidase, EC 3.4.13.18
   H2O + L-alanylglycine ⇌ Glycine + L-Alanine  (cytosol_0)
   Genes: Shewanella_baltica_S30_bc25__testmultiplegenomes.RAST.CDS.3073 or (Shewanella_baltica_S30_bc25__testmultiplegenomes.RAST.CDS.2039 or Shewanella_baltica_S30_bc25__testmultiplegenomes.RAST.CDS.2535) or (Shewanella_baltica_S30_bc25__testmultiplegenomes.RAST.CDS.923 or Shewanella_baltica_S30_bc25__testmultiplegenomes.RAST.CDS.2493) or (Shewanella_baltica_S30_bc25__testmultiplegenomes.RAST.CDS.887 or Shewanella_baltica_S30_bc25__testmultiplegenomes.RAST.CDS.3278) or (Shewanella_baltica_S30_bc25__testmultiplegenomes.RAST.CDS.2039 or Shewanella_baltica_S30_bc25__testmultiplegenomes.RAST.CDS.2535) or Shewanella_baltica_S30_bc25__testmultiplegenomes.RAST.CDS.3741

28. Gly-Try aminopeptidase, EC 3.4.11.2
   H2O + Gly-Tyr ⇌ Glycine + L-Tyrosine  (cytosol_0)
   Genes: Shewanella_baltica_S30_bc25__testmultiplegenomes.RAST.CDS.3073 or (Shewanella_baltica_S30_bc25__testmultiplegenomes.RAST.CDS.2039 or Shewanella_baltica_S30_bc25__testmultiplegenomes.RAST.CDS.2535) or (Shewanella_baltica_S30_bc25__testmultiplegenomes.RAST.CDS.923 or Shewanella_baltica_S30_bc25__testmultiplegenomes.RAST.CDS.2493) or (Shewanella_baltica_S30_bc25__testmultiplegenomes.RAST.CDS.887 or Shewanella_baltica_S30_bc25__testmultiplegenomes.RAST.CDS.3278) or (Shewanella_baltica_S30_bc25__testmultiplegenomes.RAST.CDS.2535 or Shewanella_baltica_S30_bc25__testmultiplegenomes.RAST.CDS.2039) or Shewanella_baltica_S30_bc25__testmultiplegenomes.RAST.CDS.3741

29. aminopeptidase, EC 3.4.13.18
   H2O + Gly-Gln ⇌ Glycine + L-Glutamine  (cytosol_0)
   Genes: Shewanella_baltica_S30_bc25__testmultiplegenomes.RAST.CDS.3073 or (Shewanella_baltica_S30_bc25__testmultiplegenomes.RAST.CDS.2535 or Shewanella_baltica_S30_bc25__testmultiplegenomes.RAST.CDS.2039) or (Shewanella_baltica_S30_bc25__testmultiplegenomes.RAST.CDS.923 or Shewanella_baltica_S30_bc25__testmultiplegenomes.RAST.CDS.2493) or (Shewanella_baltica_S30_bc25__testmultiplegenomes.RAST.CDS.3278 or Shewanella_baltica_S30_bc25__testmultiplegenomes.RAST.CDS.887) or (Shewanella_baltica_S30_bc25__testmultiplegenomes.RAST.CDS.2535 or Shewanella_baltica_S30_bc25__testmultiplegenomes.RAST.CDS.2039) or Shewanella_baltica_S30_bc25__testmultiplegenomes.RAST.CDS.3741

30. methionyl aminopeptidase
   H2O + gly-glu-L ⇌ L-Glutamate + Glycine  (cytosol_0)
   Genes: Shewanella_baltica_S30_bc25__testmultiplegenomes.RAST.CDS.3073 or (Shewanella_baltica_S30_bc25__testmultiplegenomes.RAST.CDS.2039 or Shewanella_baltica_S30_bc25__testmultiplegenomes.RAST.CDS.2535) or (Shewanella_baltica_S30_bc25__testmultiplegenomes.RAST.CDS.2493 or Shewanella_baltica_S30_bc25__testmultiplegenomes.RAST.CDS.923) or (Shewanella_baltica_S30_bc25__testmultiplegenomes.RAST.CDS.3278 or Shewanella_baltica_S30_bc25__testmultiplegenomes.RAST.CDS.887) or (Shewanella_baltica_S30_bc25__testmultiplegenomes.RAST.CDS.2535 or Shewanella_baltica_S30_bc25__testmultiplegenomes.RAST.CDS.2039) or Shewanella_baltica_S30_bc25__testmultiplegenomes.RAST.CDS.3741

31. 10-Formyltetrahydrofolate:L-glutamate ligase (ADP-forming), EC 6.3.2.12, 6.3.2.17
   ATP + L-Glutamate + 10-Formyltetrahydrofolate → ADP + Phosphate + H+ + 10-Formyl-THF-L-glutamate  (cytosol_0)
   Genes: Shewanella_baltica_S30_bc25__testmultiplegenomes.RAST.CDS.1612 and Shewanella_baltica_S30_bc25__testmultiplegenomes.RAST.CDS.1612

32. methionyl aminopeptidase
   H2O + ala-L-glu-L ⇌ L-Glutamate + L-Alanine  (cytosol_0)
   Genes: Shewanella_baltica_S30_bc25__testmultiplegenomes.RAST.CDS.3073 or (Shewanella_baltica_S30_bc25__testmultiplegenomes.RAST.CDS.2535 or Shewanella_baltica_S30_bc25__testmultiplegenomes.RAST.CDS.2039) or (Shewanella_baltica_S30_bc25__testmultiplegenomes.RAST.CDS.2493 or Shewanella_baltica_S30_bc25__testmultiplegenomes.RAST.CDS.923) or (Shewanella_baltica_S30_bc25__testmultiplegenomes.RAST.CDS.887 or Shewanella_baltica_S30_bc25__testmultiplegenomes.RAST.CDS.3278) or (Shewanella_baltica_S30_bc25__testmultiplegenomes.RAST.CDS.2039 or Shewanella_baltica_S30_bc25__testmultiplegenomes.RAST.CDS.2535) or Shewanella_baltica_S30_bc25__testmultiplegenomes.RAST.CDS.3741

33. gamma glutamyltranspeptidase family protein, EC 2.3.2.2
   L-Glutamate + H+ + L-3-Cyanoalanine → H2O + CO2 + gamma-Glutamyl-3-aminopropiononitrile  (cytosol_0)
   Genes: Shewanella_baltica_S30_bc25__testmultiplegenomes.RAST.CDS.673 or Shewanella_baltica_S30_bc25__testmultiplegenomes.RAST.CDS.1738

34. GramNegativeBiomass auto biomass
   35.5403 H2O + Protein biosynthesis + 0.00280616 ACP + 0.0148677 dCTP + 0.00280616 Ubiquinone-8 + 0.00280616 Tetrahydrofolate + 0.285438 L-Lysine + 0.00280616 Mg + 0.00280616 Sulfate + 0.00280616 Calomide + 0.0148677 dGTP + 0.00280616 Putrescine + 0.0171748 TTP + 0.50987 Glycine + 0.00280616 Riboflavin + 0.00280616 NAD + DNA replication + 0.120677 L-Tyrosine + 0.219088 L-Glutamate + 0.00280616 Fe2+ + 0.00280616 Siroheme + 0.241799 L-Isoleucine + 0.375389 L-Leucine + 0.00280616 FAD + 0.00280616 GSH + 0.00280616 Cu2+ + 0.00280616 BIOT + 0.00280616 5-Methyltetrahydrofolate + RNA transcription + 0.00280616 Co2+ + 0.427934 L-Alanine + 0.00280616 10-Formyltetrahydrofolate + 0.0311453 Phosphatidylglycerol dioctadecanoyl + 0.00280616 UDP-N-acetylglucosamine + 0.135407 GTP + 0.00280616 FMN + 0.184355 L-Proline + 0.00280616 Ca2+ + 0.352233 L-Valine + 0.179456 L-Serine + 0.00280616 CoA + 0.0250106 core oligosaccharide lipid A + 0.0472019 L-Tryptophan + 0.00280616 TPP + 0.154519 L-Phenylalanine + 0.00280616 NADP + 0.00280616 fe3 + 0.00280616 Menaquinone 8 + 0.0311453 Stearoylcardiolipin (B. subtilis) + 0.219088 L-Glutamine + 0.127801 L-Methionine + 0.0792636 L-Histidine + 0.00280616 2-Demethylmenaquinone 8 + 0.00280616 Zn2+ + 40.1102 ATP + 0.0250106 Peptidoglycan polymer (n subunits) + 0.200831 L-Asparagine + 0.00280616 Mn2+ + 0.246697 L-Arginine + 0.211073 L-Threonine + 0.0841036 CTP + 0.00280616 Pyridoxal phosphate + 0.0311453 phosphatidylethanolamine dioctadecanoyl + 0.0171748 dATP + 0.00280616 Cl- + 0.0908319 UTP + 0.200831 L-Aspartate + 0.0761465 L-Cysteine + 0.00280616 Spermidine + 0.00280616 Heme + 0.0250106 Bactoprenyl diphosphate + 0.00280616 S-Adenosyl-L-methionine + 0.00280616 K+ → Biomass + 40 ADP + 39.9972 Phosphate + 0.0250106 Peptidoglycan polymer (n-1 subunits) + 0.00280616 apo-ACP + 0.484603 PPi + 0.00280616 Cobinamide + 40 H+ + 0.00280616 Dimethylbenzimidazole  (cytosol_0)

35. Peptidoglycan subunit synthesis
   Undecaprenyl-diphospho-N-acetylmuramoyl--N-acetylglucosamine-L-ala-D-glu-meso-2-6-diaminopimeloyl-D-ala-D-ala + Peptidoglycan polymer (n-1 subunits) ⇌ Bactoprenyl diphosphate + Peptidoglycan polymer (n subunits)  (cytosol_0)
   Genes: Shewanella_baltica_S30_bc25__testmultiplegenomes.RAST.CDS.73 or Shewanella_baltica_S30_bc25__testmultiplegenomes.RAST.CDS.256 or Shewanella_baltica_S30_bc25__testmultiplegenomes.RAST.CDS.72 or Shewanella_baltica_S30_bc25__testmultiplegenomes.RAST.CDS.615

36. methionyl aminopeptidase
   H2O + ala-L-Thr-L ⇌ L-Alanine + L-Threonine  (cytosol_0)
   Genes: Shewanella_baltica_S30_bc25__testmultiplegenomes.RAST.CDS.3073 or (Shewanella_baltica_S30_bc25__testmultiplegenomes.RAST.CDS.2039 or Shewanella_baltica_S30_bc25__testmultiplegenomes.RAST.CDS.2535) or (Shewanella_baltica_S30_bc25__testmultiplegenomes.RAST.CDS.2493 or Shewanella_baltica_S30_bc25__testmultiplegenomes.RAST.CDS.923) or (Shewanella_baltica_S30_bc25__testmultiplegenomes.RAST.CDS.3278 or Shewanella_baltica_S30_bc25__testmultiplegenomes.RAST.CDS.887) or (Shewanella_baltica_S30_bc25__testmultiplegenomes.RAST.CDS.2039 or Shewanella_baltica_S30_bc25__testmultiplegenomes.RAST.CDS.2535) or Shewanella_baltica_S30_bc25__testmultiplegenomes.RAST.CDS.3741

37. aminopeptidase, EC 3.4.13.18
   H2O + Ala-Gln ⇌ L-Alanine + L-Glutamine  (cytosol_0)
   Genes: Shewanella_baltica_S30_bc25__testmultiplegenomes.RAST.CDS.3073 or (Shewanella_baltica_S30_bc25__testmultiplegenomes.RAST.CDS.2039 or Shewanella_baltica_S30_bc25__testmultiplegenomes.RAST.CDS.2535) or (Shewanella_baltica_S30_bc25__testmultiplegenomes.RAST.CDS.2493 or Shewanella_baltica_S30_bc25__testmultiplegenomes.RAST.CDS.923) or (Shewanella_baltica_S30_bc25__testmultiplegenomes.RAST.CDS.3278 or Shewanella_baltica_S30_bc25__testmultiplegenomes.RAST.CDS.887) or (Shewanella_baltica_S30_bc25__testmultiplegenomes.RAST.CDS.2039 or Shewanella_baltica_S30_bc25__testmultiplegenomes.RAST.CDS.2535) or Shewanella_baltica_S30_bc25__testmultiplegenomes.RAST.CDS.3741

38. aminopeptidase, EC 3.4.13.18
   H2O + ala-L-asp-L ⇌ L-Alanine + L-Aspartate  (cytosol_0)
   Genes: Shewanella_baltica_S30_bc25__testmultiplegenomes.RAST.CDS.3073 or (Shewanella_baltica_S30_bc25__testmultiplegenomes.RAST.CDS.2535 or Shewanella_baltica_S30_bc25__testmultiplegenomes.RAST.CDS.2039) or (Shewanella_baltica_S30_bc25__testmultiplegenomes.RAST.CDS.2493 or Shewanella_baltica_S30_bc25__testmultiplegenomes.RAST.CDS.923) or (Shewanella_baltica_S30_bc25__testmultiplegenomes.RAST.CDS.887 or Shewanella_baltica_S30_bc25__testmultiplegenomes.RAST.CDS.3278) or (Shewanella_baltica_S30_bc25__testmultiplegenomes.RAST.CDS.2039 or Shewanella_baltica_S30_bc25__testmultiplegenomes.RAST.CDS.2535) or Shewanella_baltica_S30_bc25__testmultiplegenomes.RAST.CDS.3741

39. aminopeptidase, EC 3.4.13.18
   H2O + Ala-His ⇌ L-Alanine + L-Histidine  (cytosol_0)
   Genes: Shewanella_baltica_S30_bc25__testmultiplegenomes.RAST.CDS.3073 or (Shewanella_baltica_S30_bc25__testmultiplegenomes.RAST.CDS.2039 or Shewanella_baltica_S30_bc25__testmultiplegenomes.RAST.CDS.2535) or (Shewanella_baltica_S30_bc25__testmultiplegenomes.RAST.CDS.2493 or Shewanella_baltica_S30_bc25__testmultiplegenomes.RAST.CDS.923) or (Shewanella_baltica_S30_bc25__testmultiplegenomes.RAST.CDS.887 or Shewanella_baltica_S30_bc25__testmultiplegenomes.RAST.CDS.3278) or (Shewanella_baltica_S30_bc25__testmultiplegenomes.RAST.CDS.2039 or Shewanella_baltica_S30_bc25__testmultiplegenomes.RAST.CDS.2535) or Shewanella_baltica_S30_bc25__testmultiplegenomes.RAST.CDS.3741

40. methionyl aminopeptidase
   H2O + H+ + met-L-ala-L ⇌ L-Alanine + L-Methionine  (cytosol_0)
   Genes: Shewanella_baltica_S30_bc25__testmultiplegenomes.RAST.CDS.3073 or (Shewanella_baltica_S30_bc25__testmultiplegenomes.RAST.CDS.2039 or Shewanella_baltica_S30_bc25__testmultiplegenomes.RAST.CDS.2535) or (Shewanella_baltica_S30_bc25__testmultiplegenomes.RAST.CDS.2493 or Shewanella_baltica_S30_bc25__testmultiplegenomes.RAST.CDS.923) or (Shewanella_baltica_S30_bc25__testmultiplegenomes.RAST.CDS.887 or Shewanella_baltica_S30_bc25__testmultiplegenomes.RAST.CDS.3278) or (Shewanella_baltica_S30_bc25__testmultiplegenomes.RAST.CDS.2535 or Shewanella_baltica_S30_bc25__testmultiplegenomes.RAST.CDS.2039) or Shewanella_baltica_S30_bc25__testmultiplegenomes.RAST.CDS.3741

41. L methionine thioredoxin disulfide S oxidoreductase L methionine R S oxide forming, EC 1.8.4.14
   H2O + L-Methionine + trdox ⇌ trdrd + L-Methionine (R)-S-oxide  (cytosol_0)
   Genes: Shewanella_baltica_S30_bc25__testmultiplegenomes.RAST.CDS.2497

42. O3 acetyl L serine thiosulfate 2 amino 2 carboxyethyltransferase reducing L cysteine forming, EC 2.5.1.47, 2.5.1.49
   H2S2O3 + O-Acetyl-L-serine + trdrd → Acetate + H+ + Sulfite + L-Cysteine + trdox  (cytosol_0)
   Genes: Shewanella_baltica_S30_bc25__testmultiplegenomes.RAST.CDS.1696

43. phosphoadenylyl-sulfate reductase (glutaredoxin), EC 1.8.4.8
   3-phosphoadenylylsulfate + glutaredoxin (reduced) ⇌ Adenosine 3-5-bisphosphate + H+ + Sulfite + glutaredoxin (oxidized)  (cytosol_0)
   Genes: Shewanella_baltica_S30_bc25__testmultiplegenomes.RAST.CDS.2748

44. Adenosine 3 5 bisphosphate 3 phosphohydrolase, EC 3.1.3.7
   H2O + Adenosine 3-5-bisphosphate → Phosphate + AMP  (cytosol_0)
   Genes: Shewanella_baltica_S30_bc25__testmultiplegenomes.RAST.CDS.3048 or Shewanella_baltica_S30_bc25__testmultiplegenomes.RAST.CDS.181

45. ribonucleoside-diphosphate reductase (ADP) (glutaredoxin)
   ADP + glutaredoxin (reduced) ⇌ H2O + dADP + glutaredoxin (oxidized)  (cytosol_0)
   Genes: Shewanella_baltica_S30_bc25__testmultiplegenomes.RAST.CDS.2748

46. guanylate kinase (GMP:dATP)
   H+ + dATP + GMP ⇌ GDP + dADP  (cytosol_0)
   Genes: Shewanella_baltica_S30_bc25__testmultiplegenomes.RAST.CDS.4224

47. ribonucleoside-diphosphate reductase (CDP) (glutaredoxin)
   CDP + glutaredoxin (reduced) ⇌ H2O + dCDP + glutaredoxin (oxidized)  (cytosol_0)
   Genes: Shewanella_baltica_S30_bc25__testmultiplegenomes.RAST.CDS.2748

48. ribonucleoside-diphosphate reductase (UDP) (glutaredoxin)
   UDP + glutaredoxin (reduced) ⇌ H2O + dUDP + glutaredoxin (oxidized)  (cytosol_0)
   Genes: Shewanella_baltica_S30_bc25__testmultiplegenomes.RAST.CDS.2748

49. peptide-methionine:thioredoxin-disulfide S-oxidoreductase, EC 1.8.4.12
   H2O + trdox + Peptide-L-methionine ⇌ trdrd + Peptide-L-methionine (R)-S-oxide  (cytosol_0)
   Genes: Shewanella_baltica_S30_bc25__testmultiplegenomes.RAST.CDS.2581

50. AMP sulfite thioredoxin disulfide oxidoreductaseadenosine 5 phosphosulfate forming, EC 1.8.4.10
   APS + trdrd → AMP + H+ + Sulfite + trdox  (cytosol_0)
   Genes: Shewanella_baltica_S30_bc25__testmultiplegenomes.RAST.CDS.3661

51. hydrogen peroxide reductase (thioredoxin), EC 1.11.1.-
   H2O2 + trdrd → 2 H2O + trdox  (cytosol_0)
   Genes: Shewanella_baltica_S30_bc25__testmultiplegenomes.RAST.CDS.1817

52. aminopeptidase, EC 3.4.13.18
   H2O + Gly-Met ⇌ Glycine + L-Methionine  (cytosol_0)
   Genes: Shewanella_baltica_S30_bc25__testmultiplegenomes.RAST.CDS.3073 or (Shewanella_baltica_S30_bc25__testmultiplegenomes.RAST.CDS.2039 or Shewanella_baltica_S30_bc25__testmultiplegenomes.RAST.CDS.2535) or (Shewanella_baltica_S30_bc25__testmultiplegenomes.RAST.CDS.2493 or Shewanella_baltica_S30_bc25__testmultiplegenomes.RAST.CDS.923) or (Shewanella_baltica_S30_bc25__testmultiplegenomes.RAST.CDS.3278 or Shewanella_baltica_S30_bc25__testmultiplegenomes.RAST.CDS.887) or (Shewanella_baltica_S30_bc25__testmultiplegenomes.RAST.CDS.2535 or Shewanella_baltica_S30_bc25__testmultiplegenomes.RAST.CDS.2039) or Shewanella_baltica_S30_bc25__testmultiplegenomes.RAST.CDS.3741

53. Gly-Leu aminopeptidase, EC 3.4.11.2
   H2O + Gly-Leu ⇌ Glycine + L-Leucine  (cytosol_0)
   Genes: Shewanella_baltica_S30_bc25__testmultiplegenomes.RAST.CDS.3073 or (Shewanella_baltica_S30_bc25__testmultiplegenomes.RAST.CDS.2535 or Shewanella_baltica_S30_bc25__testmultiplegenomes.RAST.CDS.2039) or (Shewanella_baltica_S30_bc25__testmultiplegenomes.RAST.CDS.923 or Shewanella_baltica_S30_bc25__testmultiplegenomes.RAST.CDS.2493) or (Shewanella_baltica_S30_bc25__testmultiplegenomes.RAST.CDS.3278 or Shewanella_baltica_S30_bc25__testmultiplegenomes.RAST.CDS.887) or (Shewanella_baltica_S30_bc25__testmultiplegenomes.RAST.CDS.2039 or Shewanella_baltica_S30_bc25__testmultiplegenomes.RAST.CDS.2535) or Shewanella_baltica_S30_bc25__testmultiplegenomes.RAST.CDS.3741

54. methionyl aminopeptidase
   H2O + gly-asn-L ⇌ Glycine + L-Asparagine  (cytosol_0)
   Genes: Shewanella_baltica_S30_bc25__testmultiplegenomes.RAST.CDS.3073 or (Shewanella_baltica_S30_bc25__testmultiplegenomes.RAST.CDS.2535 or Shewanella_baltica_S30_bc25__testmultiplegenomes.RAST.CDS.2039) or (Shewanella_baltica_S30_bc25__testmultiplegenomes.RAST.CDS.2493 or Shewanella_baltica_S30_bc25__testmultiplegenomes.RAST.CDS.923) or (Shewanella_baltica_S30_bc25__testmultiplegenomes.RAST.CDS.3278 or Shewanella_baltica_S30_bc25__testmultiplegenomes.RAST.CDS.887) or (Shewanella_baltica_S30_bc25__testmultiplegenomes.RAST.CDS.2039 or Shewanella_baltica_S30_bc25__testmultiplegenomes.RAST.CDS.2535) or Shewanella_baltica_S30_bc25__testmultiplegenomes.RAST.CDS.3741

55. L phenylalanine tetrahydrobiopterin oxygen oxidoreductase4 hydroxylating, EC 1.14.16.1
   O2 + L-Phenylalanine + Tetrahydrobiopterin → L-Tyrosine + 4a-Hydroxytetrahydrobiopterin  (cytosol_0)
   Genes: Shewanella_baltica_S30_bc25__testmultiplegenomes.RAST.CDS.3037

56. 4a-hydroxytetrahydrobiopterin hydro-lyase, EC 4.2.1.96
   4a-Hydroxytetrahydrobiopterin ⇌ H2O + Dihydrobiopterin  (cytosol_0)
   Genes: Shewanella_baltica_S30_bc25__testmultiplegenomes.RAST.CDS.3036

57. quinone reductase, EC 1.6.5.2, 1.6.5.3
   NADH + H+ + 2-Demethylmenaquinone 8 → NAD + 2-Demethylmenaquinol 8  (cytosol_0)
   Genes: Shewanella_baltica_S30_bc25__testmultiplegenomes.RAST.CDS.3422

58. NADH dehydrogenase (menaquinone-8 & 0 protons), EC 1.6.5.3
   NADH + H+ + Menaquinone 8 → NAD + Menaquinol 8  (cytosol_0)
   Genes: Shewanella_baltica_S30_bc25__testmultiplegenomes.RAST.CDS.3422

59. dihydroorotic acid (menaquinone-8), EC 1.3.3.1
   S-Dihydroorotate + Menaquinone 8 → Orotate + Menaquinol 8  (cytosol_0)
   Genes: Shewanella_baltica_S30_bc25__testmultiplegenomes.RAST.CDS.2486

60. isopentadecanoyl-CDPdiacylglycerol:sn-glycerol-3-phosphate 3-phosphatidyltransferase, EC 2.7.8.5
   Glycerol-3-phosphate + CDP-1,2-diisopentadecanoylglycerol ⇌ CMP + Diisopentadecanoylphosphatidylglycerophosphate  (cytosol_0)
   Genes: Shewanella_baltica_S30_bc25__testmultiplegenomes.RAST.CDS.1808

61. isopentadecanoyl-Phosphatidylglycerophosphate phosphohydrolase, EC 3.1.3.27
   H2O + Diisopentadecanoylphosphatidylglycerophosphate → Phosphate + H+ + Diisopentadecanoylphosphatidylglycerol  (cytosol_0)
   Genes: Shewanella_baltica_S30_bc25__testmultiplegenomes.RAST.CDS.1171 or Shewanella_baltica_S30_bc25__testmultiplegenomes.RAST.CDS.369

62. anteisopentadecanoyl-glycerol-3-phosphate O-acyltransferase, EC 2.3.1.15
   Glycerol-3-phosphate + fa4coa → CoA + 1-anteisopentadecanoyl-sn-glycerol 3-phosphate  (cytosol_0)
   Genes: Shewanella_baltica_S30_bc25__testmultiplegenomes.RAST.CDS.4448

63. isoheptadecanoyl-glycerol-3-phosphate O-acyltransferase, EC 2.3.1.15
   Glycerol-3-phosphate + fa11coa → CoA + 1-isoheptadecanoyl-sn-glycerol 3-phosphate  (cytosol_0)
   Genes: Shewanella_baltica_S30_bc25__testmultiplegenomes.RAST.CDS.4448

64. Lysophospholipase L2 (2-acylglycerophosphotidate, n-C12:0), EC 3.1.1.5
   H2O + 2-dodecanoyl-sn-glycerol 3-phosphate ⇌ 2 H+ + Glycerol-3-phosphate + ddca  (cytosol_0)
   Genes: Shewanella_baltica_S30_bc25__testmultiplegenomes.RAST.CDS.991 or Shewanella_baltica_S30_bc25__testmultiplegenomes.RAST.CDS.4612

65. Lysophospholipase L1 (2-acylglycerophosphotidate, n-C12:0) (periplasm), EC 3.1.1.5
   H2O + 1-dodecanoyl-sn-glycerol 3-phosphate ⇌ H+ + Glycerol-3-phosphate + ddca  (cytosol_0)
   Genes: Shewanella_baltica_S30_bc25__testmultiplegenomes.RAST.CDS.991 or Shewanella_baltica_S30_bc25__testmultiplegenomes.RAST.CDS.4612

66. Lysophospholipase L2 (2-acylglycerophosphotidate, n-C18:1), EC 3.1.1.5
   H2O + 2-octadec-11-enoyl-sn-glycerol 3-phosphate ⇌ 2 H+ + Glycerol-3-phosphate + octadecenoate  (cytosol_0)
   Genes: Shewanella_baltica_S30_bc25__testmultiplegenomes.RAST.CDS.991 or Shewanella_baltica_S30_bc25__testmultiplegenomes.RAST.CDS.4612

67. Lysophospholipase L1 (2-acylglycerophosphotidate, n-C18:1) (periplasm), EC 3.1.1.5
   H2O + 1-octadec-11-enoyl-sn-glycerol 3-phosphate ⇌ 2 H+ + Glycerol-3-phosphate + octadecenoate  (cytosol_0)
   Genes: Shewanella_baltica_S30_bc25__testmultiplegenomes.RAST.CDS.991 or Shewanella_baltica_S30_bc25__testmultiplegenomes.RAST.CDS.4612

68. anteisopentadecanoyl-CDPdiacylglycerol:sn-glycerol-3-phosphate 3-phosphatidyltransferase, EC 2.7.8.5
   Glycerol-3-phosphate + CDP-1,2-dianteisopentadecanoylglycerol ⇌ CMP + Dianteisopentadecanoylphosphatidylglycerophosphate  (cytosol_0)
   Genes: Shewanella_baltica_S30_bc25__testmultiplegenomes.RAST.CDS.1808

69. anteisopentadecanoyl-Phosphatidylglycerophosphate phosphohydrolase, EC 3.1.3.27
   H2O + Dianteisopentadecanoylphosphatidylglycerophosphate → Phosphate + H+ + Dianteisopentadecanoylphosphatidylglycerol  (cytosol_0)
   Genes: Shewanella_baltica_S30_bc25__testmultiplegenomes.RAST.CDS.1171 or Shewanella_baltica_S30_bc25__testmultiplegenomes.RAST.CDS.369

70. glycerol-3-phosphate acyltransferase (C18:0), EC 2.3.1.15
   H+ + Glycerol-3-phosphate + Octadecanoyl-ACP → ACP + 1-octadecanoyl-sn-glycerol 3-phosphate  (cytosol_0)
   Genes: Shewanella_baltica_S30_bc25__testmultiplegenomes.RAST.CDS.4448

71. stearyl-ACP:[acyl-carrier-protein] transferase, EC 2.3.1.3
   CoA + H+ + Octodecanoyl-ACP ⇌ strcoa + ACP  (cytosol_0)
   Genes: Shewanella_baltica_S30_bc25__testmultiplegenomes.RAST.CDS.2782

72. acyl-[acyl-carrier-protein] synthetase  (n-C16:1), EC 6.2.1.20
   ATP + ACP + hexadecenoate → PPi + AMP + 2 H+ + Hexadecenoyl-ACP  (cytosol_0)
   Genes: Shewanella_baltica_S30_bc25__testmultiplegenomes.RAST.CDS.184 or (Shewanella_baltica_S30_bc25__testmultiplegenomes.RAST.CDS.2780 or Shewanella_baltica_S30_bc25__testmultiplegenomes.RAST.CDS.4239 or Shewanella_baltica_S30_bc25__testmultiplegenomes.RAST.CDS.4240)

73. glycerol-3-phosphate acyltransferase (C16:1), EC 2.3.1.15
   2 H+ + Glycerol-3-phosphate + Hexadecenoyl-ACP → ACP + 1-hexadec-9-enoyl-sn-glycerol 3-phosphate  (cytosol_0)
   Genes: Shewanella_baltica_S30_bc25__testmultiplegenomes.RAST.CDS.4448

74. palmitate acyl carrier protein ligase, EC 6.2.1.20
   ATP + Palmitate + ACP → PPi + AMP + 2 H+ + Palmitoyl-ACP  (cytosol_0)
   Genes: Shewanella_baltica_S30_bc25__testmultiplegenomes.RAST.CDS.184

75. glycerol-3-phosphate acyltransferase (C16:0), EC 2.3.1.15
   2 H+ + Glycerol-3-phosphate + Palmitoyl-ACP → ACP + 1-hexadecanoyl-sn-glycerol 3-phosphate  (cytosol_0)
   Genes: Shewanella_baltica_S30_bc25__testmultiplegenomes.RAST.CDS.4448 or (Shewanella_baltica_S30_bc25__testmultiplegenomes.RAST.CDS.2780 or Shewanella_baltica_S30_bc25__testmultiplegenomes.RAST.CDS.4239 or Shewanella_baltica_S30_bc25__testmultiplegenomes.RAST.CDS.4240)

76. acyl-[acyl-carrier-protein] synthetase  (n-C8:0), EC 6.2.1.20, 6.2.1.47
   ATP + octanoate + ACP → PPi + AMP + H+ + Octanoyl-ACP  (cytosol_0)
   Genes: Shewanella_baltica_S30_bc25__testmultiplegenomes.RAST.CDS.184

77. laurate acyl carrier protein ligase, EC 6.2.1.20
   ATP + ddca + ACP → PPi + AMP + H+ + Dodecanoyl-ACP  (cytosol_0)
   Genes: (Shewanella_baltica_S30_bc25__testmultiplegenomes.RAST.CDS.2780 or Shewanella_baltica_S30_bc25__testmultiplegenomes.RAST.CDS.4239 or Shewanella_baltica_S30_bc25__testmultiplegenomes.RAST.CDS.4240) or Shewanella_baltica_S30_bc25__testmultiplegenomes.RAST.CDS.184

78. glycerol-3-phosphate acyltransferase (C12:0), EC 2.3.1.15
   Glycerol-3-phosphate + Dodecanoyl-ACP → ACP + 1-dodecanoyl-sn-glycerol 3-phosphate  (cytosol_0)
   Genes: Shewanella_baltica_S30_bc25__testmultiplegenomes.RAST.CDS.4448 or (Shewanella_baltica_S30_bc25__testmultiplegenomes.RAST.CDS.2780 or Shewanella_baltica_S30_bc25__testmultiplegenomes.RAST.CDS.4240 or Shewanella_baltica_S30_bc25__testmultiplegenomes.RAST.CDS.4239)

79. acyl-[acyl-carrier-protein] synthetase  (n-C14:1), EC 6.2.1.20
   ATP + ACP + tetradecenoate → PPi + AMP + 2 H+ + Tetradecenoyl-ACP  (cytosol_0)
   Genes: Shewanella_baltica_S30_bc25__testmultiplegenomes.RAST.CDS.2780 or Shewanella_baltica_S30_bc25__testmultiplegenomes.RAST.CDS.4240 or Shewanella_baltica_S30_bc25__testmultiplegenomes.RAST.CDS.4239

80. glycerol-3-phosphate acyltransferase (C14:1), EC 2.3.1.15
   2 H+ + Glycerol-3-phosphate + Tetradecenoyl-ACP → ACP + 1-tetradec-7-enoyl-sn-glycerol 3-phosphate  (cytosol_0)
   Genes: Shewanella_baltica_S30_bc25__testmultiplegenomes.RAST.CDS.4448 or (Shewanella_baltica_S30_bc25__testmultiplegenomes.RAST.CDS.2780 or Shewanella_baltica_S30_bc25__testmultiplegenomes.RAST.CDS.4239 or Shewanella_baltica_S30_bc25__testmultiplegenomes.RAST.CDS.4240)

81. Lysophospholipase L1 (2-acylglycerophosphotidate, n-C14:1) (periplasm), EC 3.1.1.5
   H2O + 1-tetradec-7-enoyl-sn-glycerol 3-phosphate → 2 H+ + Glycerol-3-phosphate + tetradecenoate  (cytosol_0)
   Genes: Shewanella_baltica_S30_bc25__testmultiplegenomes.RAST.CDS.991 or Shewanella_baltica_S30_bc25__testmultiplegenomes.RAST.CDS.4612

82. Phosphatidylglycerol synthase (n-C16:0), EC 2.7.8.5
   Glycerol-3-phosphate + CDP-1,2-dihexadecanoylglycerol ⇌ CMP + Phosphatidylglycerophosphate dihexadecanoyl  (cytosol_0)
   Genes: Shewanella_baltica_S30_bc25__testmultiplegenomes.RAST.CDS.1808

83. phosphatidylglycerol phosphate phosphatase (n-C16:0), EC 3.1.3.27
   H2O + Phosphatidylglycerophosphate dihexadecanoyl → Phosphate + H+ + Phosphatidylglycerol dihexadecanoyl  (cytosol_0)
   Genes: Shewanella_baltica_S30_bc25__testmultiplegenomes.RAST.CDS.1171 or Shewanella_baltica_S30_bc25__testmultiplegenomes.RAST.CDS.369

84. apolipoprotein N-acyltransferase (phosphatidylglycerol, periplasm)
   applipoprotein + Phosphatidylglycerol dihexadecanoyl ⇌ H+ + Lipoprotein + 2-Acyl-sn-glycero-3-phosphoglycerol hexadecanoyl  (cytosol_0)
   Genes: Shewanella_baltica_S30_bc25__testmultiplegenomes.RAST.CDS.1064

85. apolipoprotein N-acyltransferase (phosphatidylethanolamine, periplasm)
   applipoprotein + phosphatidylethanolamine dihexadecanoyl ⇌ H+ + Lipoprotein + 2-Acyl-sn-glycero-3-phosphoethanolamine (n-C16:0)  (cytosol_0)
   Genes: Shewanella_baltica_S30_bc25__testmultiplegenomes.RAST.CDS.1064

86. 2-acyl-glycerophospho-ethanolamine acyltransferase (n-C16:0), EC 2.3.1.40
   ATP + Palmitate + 2-Acyl-sn-glycero-3-phosphoethanolamine (n-C16:0) → PPi + AMP + H+ + phosphatidylethanolamine dihexadecanoyl  (cytosol_0)
   Genes: Shewanella_baltica_S30_bc25__testmultiplegenomes.RAST.CDS.184

87. 2-acyl-glycerophospho-glycerol acyltransferase (n-C16:0), EC 2.3.1.40
   ATP + Palmitate + 2-Acyl-sn-glycero-3-phosphoglycerol hexadecanoyl → PPi + AMP + H+ + Phosphatidylglycerol dihexadecanoyl  (cytosol_0)
   Genes: Shewanella_baltica_S30_bc25__testmultiplegenomes.RAST.CDS.184